Pathway: Sulfur relay system - Burkholderiales bacterium GJ-E10
KEGG pathway bbag04122
Organism: Burkholderiales bacterium GJ-E10 (Prokaryotes > Bacteria > Betaproteobacteria > unclassified Burkholderiales)
The steps and any description are KEGG's general ones. This genome's genes are matched to them by orthology.
Only part of this genome's gene assignments is listed here.
Class: Genetic Information Processing > Folding, sorting and degradation

Interactions and regulation (reference wiring, genes placed by orthology):
* Key: -> activation, -| inhibition, => induced expression, =| repressed expression, --- binding, -+- dissociation, ..> indirect effect, -/- lost interaction, ... state change.
* E1O_19260 [moaD] --- E1O_28750 [moeB]
* E1O_19260 [moaD] -> E1O_19270 [MOCS2B]
* E1O_10600 [iscS]/E1O_13570 [iscS] -> E1O_28750 [moeB]
* E1O_02960 [tusB] -> E1O_02970 [tusC]
* E1O_02980 [tusD] -> E1O_02970 [tusC]; E1O_00330 [tusE]
* E1O_00330 [tusE] -> E1O_23050 [mnmA] (binding/association)

Genes:
* E1O_23050: tRNA-specific 2-thiouridylase MnmA [K00566; EC 2.8.1.13]
* E1O_13140: sulfur carrier protein [K03154]
* E1O_19270: molybdenum cofactor biosynthesis protein MoaE [K03635; EC 2.8.1.12]
* E1O_19260: sulfur-carrier protein [K03636]
* E1O_19230: cyclic pyranopterin monophosphate synthase [K03639; EC 4.1.99.22]
* E1O_10600: cysteine desulfurase [K04487; EC 2.8.1.7]
* E1O_13570: cysteine desulfurase [K04487; EC 2.8.1.7]
* E1O_02980: tRNA 2-thiouridine synthesizing protein D [K07235; EC 2.8.1.-]
* E1O_02970: tRNA 2-thiouridine synthesizing protein C [K07236]
* E1O_02960: tRNA 2-thiouridine synthesizing protein B [K07237]
* E1O_00330: tRNA 2-thiouridine synthesizing protein E [K11179; EC 2.8.1.-]
* E1O_28750: UBA/THIF-type NAD/FAD-binding protein [K21029; EC 2.7.7.80]
